Nucleotides and nucleic acids in Clostridium perfringens ATCC 13124
Subsystem of EMBL GEMs Clostridium perfringens ATCC 13124, a genome-scale metabolic model of Clostridium perfringens ATCC 13124. It holds 5 reactions and 2 genes.
The model file names no subsystems; reactions are grouped by the subsystem or pathway that their identifiers have in BiGG, VMH, KEGG or MetaCyc, so a group may be only a fragment of its pathway.

- H2O + 3'-AMP -> Adenosine + Phosphate in the cytosol. 3  nucleotidase  3  AMP (EC 3.1.3.6), encoded by WP_011591007.1.
- H2O + 3'-UMP -> Phosphate + Uridine in the cytosol. 3  nucleotidase  3  UMP (EC 3.1.3.6), encoded by WP_011591007.1.
- H2O + 3'-cmp -> Cytidine + Phosphate in the cytosol. 3  nucleotidase  3  cMP (EC 3.1.3.6), encoded by WP_011591007.1.
- H2O + 3'-GMP -> Guanosine + Phosphate in the cytosol. 3  nucleotidase  guanosine 3  phosphate (EC 3.1.3.6), encoded by WP_011591007.1.
- ATP + Deoxycytidine -> ADP + DCMP + H+ in the cytosol. Deoxycytidine kinase (EC 2.7.1.145, 2.7.1.213, 2.7.1.74), encoded by I6G60_RS01285.